One subsystem of allOutput (diCenzo-GC/S_meliloti_pSymA_swapping), a genome-scale metabolic model of an organism or community that the file does not name: 5 reactions and 2 genes.
The model file names no subsystems; reactions are grouped by the subsystem or pathway that their identifiers have in BiGG, VMH, KEGG or MetaCyc, so a group may be only a fragment of its pathway.

1. 5-Dehydro-4-deoxy-D-glucarate hydro-lyase (decarboxylating), EC 4.2.1.41
   H+ + 5-Dehydro-4-deoxy-D-glucarate → CO2 + H2O + 2,5-Dioxopentanoate  (cytosol)
   Genes: sma1440

2. 2-Dehydro-3-deoxy-L-arabinonate hydro-lyase, EC 4.2.1.141, 4.2.1.43
   2-Dehydro-3-deoxy-L-pentonate ⇌ H2O + 2,5-Dioxopentanoate  (cytosol)
   Genes: unknown gene

3. L-Arabinose:NAD+ 1-oxidoreductase, EC 1.1.1.46
   NAD + L-Arabinose ⇌ H+ + NADH + L-Arabinono-1,4-lactone  (cytosol)
   Genes: unknown gene

4. L-Arabinono-1,4-lactone lactonohydrolase, EC 3.1.1.15
   H2O + L-Arabinono-1,4-lactone ⇌ H+ + L-Arabinonate  (cytosol)
   Genes: unknown gene

5. L-Arabinonate hydro-lyase, EC 4.2.1.25
   L-Arabinonate → H2O + 2-Dehydro-3-deoxy-L-pentonate  (cytosol)
   Genes: smb20890

Subsystem: Ascorbate and aldarate metabolism